One subsystem of AGORA2 Clostridium bolteae 90A5, a genome-scale metabolic model of Clostridium bolteae 90A5, version 2.01: 33 reactions and 75 genes.

1. 1-Pyrroline-4-hydroxy-2-carboxylate aminohydrolase (decyclizing), EC 3.5.4.22
   1-Pyrroline-4-hydroxy-2-carboxylate + H2O + H+ <-> 2,5-Dioxopentanoate + Ammonium  (cytosol)
   Genes: HMPREF1095_RS15140
   MetaNetX MNXR93752

2. trans-4-Hydroxy-L-proline 2-epimerase, EC 5.1.1.8
   trans-4-hydroxy-L-proline <-> cis-4-Hydroxy-D-proline  (cytosol)
   Genes: WP_002565141.1 or WP_002565050.1 or WP_002566529.1 or WP_002567904.1 or WP_002567213.1 or HMPREF1095_RS22260 or WP_002569595.1 or WP_002564929.1 or WP_002565057.1
   MetaNetX MNXR85052

3. 5-Aminopentanoate:lipoate oxidoreductase (cyclizing), EC 1.4.1.12, 1.21.4.1
   5-Aminopentanoate + Lipoate <-> dihydrolipoate + H+ + D-proline  (cytosol)
   Genes: WP_002564822.1
   MetaNetX MNXR7652

4. 5-deoxyadenosine nuclosidase
   5-Deoxyadenosine + H2O -> 5-deoxyribose + Adenine  (cytosol)

5. acetylornithine transaminase, EC 2.6.1.11
   N(2)-acetyl-L-ornithine + 2-Oxoglutarate <-> 2-acetamido-5-oxopentanoate + L-glutamate  (cytosol)
   Genes: HMPREF1095_RS02070 or WP_002568454.1 or HMPREF1095_RS03235
   MetaNetX MNXR30610

6. 2,5-Diaminopentanoate:2-oxoglutarate aminotransferase
   2-Oxoglutarate + Ornithine <-> 5-amino-2-oxopentanoic acid + L-glutamate  (cytosol)
   Genes: WP_002565431.1

7. glutamate 5-kinase, EC 2.7.2.11
   ATP + L-glutamate -> ADP + L-Glutamate 5-phosphate  (cytosol)
   Genes: HMPREF1095_RS10970 or WP_002567472.1
   MetaNetX MNXR32778

8. Glutamate-5-semialdehyde dehydrogenase, reversible, EC 1.2.1.41
   L-Glutamate 5-phosphate + H+ + NADPH <-> L-Glutamate 5-semialdehyde + NADP+ + phosphate  (cytosol)
   Genes: HMPREF1095_RS10960
   MetaNetX MNXR2454

9. ornithine transacetylase, EC 2.3.1.35
   N(2)-acetyl-L-ornithine + L-glutamate <-> N-acetyl-L-glutamate(2-) + Ornithine  (cytosol)
   Genes: HMPREF1095_RS03225
   MetaNetX MNXR32051

10. acetylglutamate kinase, EC 2.7.2.8
   N-acetyl-L-glutamate(2-) + ATP -> N-acetyl-L-gamma-glutamyl phosphate(3-) + ADP  (cytosol)
   Genes: (HMPREF1095_RS03230 or WP_002568455.1) or (HMPREF1095_RS03230 or WP_002568455.1)
   MetaNetX MNXR382

11. L-Arginine:glycine amidinotransferase
   4-Aminobutanoate + L-arginine <-> 4-Guanidinobutanoate + Ornithine  (cytosol)
   Genes: HMPREF1095_RS20420 or WP_002569030.1

12. 4-Guanidinobutanoate amidinohydrolase
   4-Guanidinobutanoate + H2O <-> 4-Aminobutanoate + Urea  (cytosol)
   Genes: WP_002566958.1

13. urease, EC 3.5.1.5
   H2O + 2 H+ + Urea -> CO2 + 2 Ammonium  (cytosol)
   MetaNetX MNXR84402

14. Adenosylmethionine Decarboxylase, EC 4.1.1.50
   S-Adenosyl-L-methionine + H+ -> S-Adenosylmethioninamine + CO2  (cytosol)
   Genes: HMPREF1095_RS15785
   Rhea 15984; KEGG R00178; MetaNetX MNXR95455

15. agmatinase, EC 3.5.3.11
   agmatinium(2+) + H2O -> Putrescine + Urea  (cytosol)
   Genes: WP_002567929.1
   MetaNetX MNXR558

16. Spermidine:putrescine 4-aminobutyltransferase
   Putrescine + Spermidine <-> trimethylenediaminium + Homospermidine  (cytosol)
   Genes: WP_002569255.1 or WP_002564563.1

17. allophanate hydrolase, EC 3.5.1.54
   Allophanate + H2O + 3 H+ -> 2 CO2 + 2 Ammonium  (cytosol)
   Genes: WP_002566918.1 or (unknown gene and HMPREF1095_RS19540)
   MetaNetX MNXR81667

18. Arginine racemase
   L-arginine <-> D-arginine  (cytosol)
   Genes: WP_002565814.1

19. Carbamate kinase
   ATP + CO2 + Ammonium -> ADP + Carbamoyl phosphate + 2 H+  (cytosol)
   Genes: WP_002565321.1 or WP_002564590.1 or HMPREF1095_RS07890 or HMPREF1095_RS15095 or HMPREF1095_RS04320 or WP_002569611.1

20. N-acetylornithine carbamoyltransferase, EC 2.1.3.9
   N(2)-acetyl-L-ornithine + Carbamoyl phosphate -> N-Acetyl-L-citrulline + phosphate  (cytosol)
   Genes: WP_002568753.1 or WP_002568463.1 or WP_002567081.1 or WP_002567082.1 or WP_002567958.1 or WP_002565418.1 or WP_002567959.1 or WP_002565417.1 or WP_002568752.1 or HMPREF1095_RS03190
   MetaNetX MNXR8742

21. Creatinine iminohydrolase
   creatinine + H2O + H+ <-> N-Methylhydantoin + Ammonium  (cytosol)
   Genes: HMPREF1095_RS15150

22. L-Erythro-4-Hydroxyglutamate:2-Oxoglutarate Aminotransferase, EC 2.6.1.1
   2-Oxoglutarate + erythro-4-hydroxy-L-glutamate(1-) -> 4-hydroxy-2-oxoglutarate(2-) + L-glutamate  (cytosol)
   Genes: HMPREF1095_RS13630 or WP_002567154.1 or WP_002568665.1 or HMPREF1095_RS01995 or HMPREF1095_RS12575 or HMPREF1095_RS02170 or WP_002566921.1 or HMPREF1095_RS19560 or HMPREF1095_RS24890
   MetaNetX MNXR33771

23. 2-dehydro-3-deoxy-phosphogluconate aldolase, EC 4.1.2.14
   4-hydroxy-2-oxoglutarate(2-) <-> glyoxylate + Pyruvate  (cytosol)
   Genes: ((HMPREF1095_RS07390 or HMPREF1095_RS27535) and (HMPREF1095_RS27535 or HMPREF1095_RS07390)) or (HMPREF1095_RS27535 or HMPREF1095_RS07390)
   MetaNetX MNXR1487

24. gamma-glutamyl-gamma aminobutyric acid dehydrogenase, EC 1.2.1.-
   gamma-glutamyl-gamma-butyraldehyde + H2O + NADP+ <-> gamma-glutamyl-gamma aminobutyric acid + 2 H+ + NADPH  (cytosol)
   Genes: HMPREF1095_RS09310 or WP_002564361.1
   MetaNetX MNXR2598

25. Gamma-glutamyl-gamma aminobutyric acid dehydrogenase, NAD, EC 1.2.1.-
   gamma-glutamyl-gamma-butyraldehyde + H2O + NAD+ <-> gamma-glutamyl-gamma aminobutyric acid + 2 H+ + NADH  (cytosol)
   Genes: WP_002564361.1 or HMPREF1095_RS09310
   MetaNetX MNXR85589

26. Glutathionylspermidine synthetase, EC 6.3.1.8
   ATP + Reduced glutathione + Spermidine -> ADP + Glutathionylspermidine + H+ + phosphate  (cytosol)
   Genes: WP_002567647.1
   MetaNetX MNXR2823

27. S-Adenosyl-L-methionine:[myelin-basic-protein]-arginine N-omega methyltransferase
   S-Adenosyl-L-methionine + [Myeline basic protein] L-arginine <-> S-Adenosyl-L-homocysteine + H+ + [Myeline basic protein] N(omega)-methyl-L-arginine  (cytosol)
   Genes: WP_002564753.1 or WP_002568867.1

28. methylthioadenosine nucleosidase, EC 3.2.2.16
   5-Methylthioadenosine + H2O -> 5-Methylthio-D-ribose + Adenine  (cytosol)
   Genes: (HMPREF1095_RS03625 or HMPREF1095_RS09460 or HMPREF1095_RS23095) and (HMPREF1095_RS03625 or HMPREF1095_RS23095 or HMPREF1095_RS09460)
   MetaNetX MNXR3638

29. 5-methylthioribose kinase, EC 2.7.1.100
   5-Methylthio-D-ribose + ATP -> 5-Methylthio-5-deoxy-D-ribose 1-phosphate + ADP + H+  (cytosol)
   Genes: HMPREF1095_RS22695 or WP_002566431.1
   MetaNetX MNXR3651

30. 5-Methylthioribose-1-Phosphate Isomerase, EC 5.3.1.23
   5-Methylthio-5-deoxy-D-ribose 1-phosphate <-> 5-Methylthio-5-deoxy-D-ribulose 1-phosphate  (cytosol)
   Genes: HMPREF1095_RS22700
   Rhea 19992; KEGG R04420; MetaNetX MNXR101759

31. 5-Methylthioadenosine Phosphorylase, EC 2.4.2.28
   5-Methylthioadenosine + phosphate -> 5-Methylthio-5-deoxy-D-ribose 1-phosphate + Adenine  (cytosol)
   Genes: HMPREF1095_RS22775
   Rhea 11855; KEGG R01402; MetaNetX MNXR101745

32. L-ProlineNADP+ 5-oxidoreductase, EC 1.5.1.2
   NADP+ + L-proline <-> 1-Pyrroline-5-carboxylate + 2 H+ + NADPH  (cytosol)
   Genes: HMPREF1095_RS16395 or WP_002565624.1 or WP_002567943.1 or HMPREF1095_RS00245
   MetaNetX MNXR7299

33. L-ProlineNAD+ 5-Oxidoreductase, EC 1.5.1.2, 1.5.99.8
   NAD+ + L-proline -> 1-Pyrroline-5-carboxylate + 2 H+ + NADH  (cytosol)
   Genes: HMPREF1095_RS00245 or WP_002567943.1 or WP_002565624.1 or HMPREF1095_RS16395
   Rhea 14108; KEGG R01248; MetaNetX MNXR102303

Subsystem: Arginine and proline metabolism